AGORA 1.03 Fusobacterium nucleatum subsp. vincentii 3_1_27: Vitamin B2 metabolism
Organism: Fusobacterium nucleatum subsp. vincentii 3_1_27
10 reactions and 6 genes.

1. 3,4-Dihydroxy-2-butanone-4-phosphate synthase (DB4PS), EC 4.1.99.12
   D-ribulose 5-phosphate(2-) -> 3,4-dihydroxy-2-butanone 4-phosphate + Formate + H+  (cytosol)
   Genes: 469602.3.peg.1703

2. riboflavin synthase (RBFSa), EC 2.5.1.78, 2.5.1.9
   4-(1-D-Ribitylamino)-5-aminouracil + 3,4-dihydroxy-2-butanone 4-phosphate -> 6,7-Dimethyl-8-(1-D-ribityl)lumazine + 2 H2O + phosphate  (cytosol)
   Genes: 469602.3.peg.1707

3. riboflavin synthase (RBFSb), EC 2.5.1.9
   2 6,7-Dimethyl-8-(1-D-ribityl)lumazine -> 4-(1-D-Ribitylamino)-5-aminouracil + Riboflavin  (cytosol)
   Genes: 469602.3.peg.1704

4. Riboflavin Kinase (RBFK), EC 2.7.1.26
   ATP + Riboflavin -> ADP + FMN + H+  (cytosol)
   Genes: 469602.3.peg.1252

5. FMN Adenylyltransferase (FMNAT), EC 2.7.7.2
   ATP + FMN + H+ -> FAD + Diphosphate  (cytosol)
   Genes: 469602.3.peg.1252

6. GTP cyclohydrolase II (GTPCII)
   GTP + 3 H2O -> 2,5-Diamino-6-hydroxy-4-(5-phosphoribosylamino)-pyrimidine + Formate + 2 H+ + Diphosphate  (cytosol)
   Genes: 469602.3.peg.1703

7. diaminohydroxyphosphoribosylaminopyrimidine deaminase (DHPPDA)
   2,5-Diamino-6-hydroxy-4-(5-phosphoribosylamino)-pyrimidine + H2O + H+ -> 5-Amino-6-(5-phosphoribosylamino)uracil + Ammonium  (cytosol)
   Genes: 469602.3.peg.1706

8. 5-amino-6-(5-phosphoribosylamino)uracil reductase (APRAUR), EC 1.1.1.193
   5-Amino-6-(5-phosphoribosylamino)uracil + H+ + NADPH -> 5-Amino-6-(5-phosphoribitylamino)uracil + NADP+  (cytosol)
   Genes: 469602.3.peg.1706

9. pyrimidine phosphatase (PMDPHT), EC 3.1.3.-, 3.1.3.104
   5-Amino-6-(5-phosphoribitylamino)uracil + H2O -> 4-(1-D-Ribitylamino)-5-aminouracil + phosphate  (cytosol)

10. GTP diphosphokinase (GTPDPK), EC 2.7.6.5
   ATP + GTP -> AMP + Guanosine 3-diphosphate 5-triphosphate + H+  (cytosol)
   Genes: 469602.3.peg.1728

Genes: 469602.3.peg.1706, 469602.3.peg.1703, 469602.3.peg.1252, 469602.3.peg.1728, 469602.3.peg.1707, 469602.3.peg.1704